Cardiolipin Biosynthesis CL(i-12:0/a-13:0/i-20:0/23:0) (SMP0357294)

Organism: Homo sapiens
Category: Metabolite Pathway / Metabolic

Summary:
Cardiolipin (CL) is an important component of the inner mitochondrial membrane where it constitutes about 20% of the total lipid composition. It is essential for the optimal function of numerous enzymes that are involved in mitochondrial energy metabolism (Wikipedia). Cardiolipin biosynthesis occurs mainly in the mitochondria, but there also exists an alternative synthesis route for CDP-diacylglycerol that takes place in the endoplasmic reticulum. This second route may supplement this pathway. All membrane-localized enzymes are coloured dark green in the image. First, dihydroxyacetone phosphate (or glycerone phosphate) from glycolysis is used by the cytosolic enzyme glycerol-3-phosphate dehydrogenase [NAD(+)] to synthesize sn-glycerol 3-phosphate. Second, the mitochondrial outer membrane enzyme glycerol-3-phosphate acyltransferase esterifies an acyl-group to the sn-1 position of sn-glycerol 3-phosphate to form 1-acyl-sn-glycerol 3-phosphate (lysophosphatidic acid or LPA). Third, the enzyme 1-acyl-sn-glycerol-3-phosphate acyltransferase converts LPA into phosphatidic acid (PA or 1,2-diacyl-sn-glycerol 3-phosphate) by esterifying an acyl-group to the sn-2 position of the glycerol backbone. PA is then transferred to the inner mitochondrial membrane to continue cardiolipin synthesis. Fourth, magnesium-dependent phosphatidate cytidylyltransferase catalyzes the conversion of PA into CDP-diacylglycerol. Fifth, CDP-diacylglycerol--glycerol-3-phosphate 3-phosphatidyltransferase synthesizes phosphatidylglycerophosphate (PGP). Sixth, phosphatidylglycerophosphatase and protein-tyrosine phosphatase dephosphorylates PGP to form phosphatidylglycerol (PG). Last, cardiolipin synthase catalyzes the synthesis of cardiolipin by transferring a phosphatidyl group from a second CDP-diacylglycerol to PG. It requires a divalent metal cation cofactor.

Proteins:
Glycerol-3-phosphate dehydrogenase [NAD(+)], cytoplasmic (GPD1, P21695); 1-Acyl-sn-glycerol-3-phosphate acyltransferase epsilon (AGPAT5, Q9NUQ2); Phosphatidate cytidylyltransferase 2 (CDS2, O95674); CDP-diacylglycerol--glycerol-3-phosphate 3-phosphatidyltransferase, mitochondrial (PGS1, Q32NB8); Phosphatidylglycerophosphatase and protein-tyrosine phosphatase 1 (PTPMT1, Q8WUK0); Cardiolipin synthase (CRLS1, Q9UJA2); Glycerol-3-phosphate acyltransferase

Genes in the diagram:
GPAM

Metabolites:
Anteisotridecanoyl-CoA; CDP-DG(i-12:0/a-13:0); Coenzyme A; Cytidine monophosphate; Cytidine triphosphate; Dihydroxyacetone phosphate; Glycerol 3-phosphate; Hydrogen Ion; Isododecanoyl-CoA; LysoPA(i-12:0/0:0); NAD; NADH; PA(i-12:0/a-13:0); PG(16:0/16:0); PGP(i-12:0/a-13:0); Phosphate; Pyrophosphate; Water

Reactions among these elements:
1. Dihydroxyacetone phosphate + NADH => Glycerol 3-phosphate + NAD; catalysed by Glycerol-3-phosphate dehydrogenase [NAD(+)], cytoplasmic (GPD1)
2. Isododecanoyl-CoA + Glycerol 3-phosphate => Coenzyme A + LysoPA(i-12:0/0:0); catalysed by Glycerol-3-phosphate acyltransferase (GPAM)
3. LysoPA(i-12:0/0:0) + Anteisotridecanoyl-CoA => PA(i-12:0/a-13:0) + Coenzyme A; catalysed by 1-Acyl-sn-glycerol-3-phosphate acyltransferase epsilon (AGPAT5)
4. Cytidine triphosphate + PA(i-12:0/a-13:0) => Pyrophosphate + CDP-DG(i-12:0/a-13:0); catalysed by Phosphatidate cytidylyltransferase 2 (CDS2)
5. CDP-DG(i-12:0/a-13:0) + Glycerol 3-phosphate => PGP(i-12:0/a-13:0) + Cytidine monophosphate; catalysed by CDP-diacylglycerol--glycerol-3-phosphate 3-phosphatidyltransferase, mitochondrial (PGS1)

References:
PMID 16678169, PMID 21173190, PMID 22409430, PMID 18238778, PMID 24549054, PMID 7772607, PMID 14702039, PMID 17974005